Respiration in Mycobacterium abscessus 3A 0731
Subsystem of AGORA2 Mycobacterium abscessus 3A 0731, a genome-scale metabolic model of Mycobacterium abscessus 3A 0731, version 2.01. It holds 22 reactions and 44 genes.
Reactions are grouped by the subsystem they have in other AGORA2 strains.

1. ATP synthase (four protons for one ATP), EC 3.6.3.14
   ADP [cytoplasm] + 4 H+ [extracellular] + phosphate [cytoplasm] → ATP [cytoplasm] + H2O [cytoplasm] + 3 H+ [cytoplasm]
   Genes: unknown gene and HJ74_RS19330 and unknown gene and HJ74_RS19325 and unknown genes and HJ74_RS19320 and HJ74_RS19315

2. cytochrome-c oxidase (2 protons), EC 1.9.3.1
   2 Ferrocytochrome C + 2 H+ + 0.5 O2 → 2 Ferricytochrome c + H2O  (cytoplasm)
   Genes: HJ74_RS16790 or HJ74_RS21745 or HJ74_RS12685 or HJ74_RS08560 or HJ74_RS16750

3. cytochrome-c oxidase (H+/e- = 2), EC 1.9.3.1
   2 Ferrocytochrome C [cytoplasm] + 6 H+ [cytoplasm] + 0.5 O2 [cytoplasm] → 2 Ferricytochrome c [cytoplasm] + H2O [cytoplasm] + 4 H+ [extracellular]
   Genes: unknown gene and HJ74_RS16750 and (HJ74_RS21745 or HJ74_RS12685 or HJ74_RS08560) and HJ74_RS16790

4. cytochrome oxidase bd (ubiquinol-8: 2 protons), EC 1.10.3.14
   2 H+ [cytoplasm] + 0.5 O2 [cytoplasm] + Ubiquinol-8 [cytoplasm] → H2O [cytoplasm] + 2 H+ [extracellular] + Ubiquinone-8 [cytoplasm]
   Genes: 1001718.3.2810_17.peg or 1001718.3.2811_19.peg

5. FMNH2-dependent monooxygenase, EC 1.14.14.5
   Reduced FMN + Isethionic acid + O2 → FMN + glycolaldehyde + H2O + H+ + Sulfite  (cytoplasm)
   Genes: HJ74_RS15595

6. FMNH2-dependent monooxygenase (methanesulfonate), EC 1.14.14.34, 1.14.14.5, 1.14.14.
   Reduced FMN + methanesulfonate + O2 → formaldehyde + FMN + H2O + H+ + Sulfite  (cytoplasm)
   Genes: HJ74_RS15595

7. FMNH2-dependent monooxygenase (ethanesulfonate)
   ethanesulfonate + Reduced FMN + O2 → Acetaldehyde + FMN + H2O + H+ + Sulfite  (cytoplasm)
   Genes: HJ74_RS15595

8. FMNH2-dependent monooxygenase (butanesulfonate), EC 1.14.14.5
   butanesulfonate + Reduced FMN + O2 → Butanal + FMN + H2O + H+ + Sulfite  (cytoplasm)
   Genes: HJ74_RS15595

9. FMN-dependent monooxygenase (hexanesulfonate)
   Reduced FMN + hexanesulfonate + O2 → FMN + H2O + H+ + hexanal + Sulfite  (cytoplasm)
   Genes: HJ74_RS15595

10. FMNH2-dependent monooxygenase (sulfoacetate)
   Reduced FMN + O2 + sulfoacetate → FMN + glyoxylate + H2O + H+ + Sulfite  (cytoplasm)
   Genes: HJ74_RS15595

11. ferredoxin oxidoreductase, EC 1.18.1.2
   Reduced ferredoxin + NADP+ ⇌ Oxidized ferredoxin + H+ + NADPH  (cytoplasm)
   Genes: HJ74_RS04320 or HJ74_RS22295 or HJ74_RS08110

12. hydrogenase (ubiquinone-8: 2 protons), EC 1.12.99.6
   Hydrogen [cytoplasm] + 2 H+ [cytoplasm] + Ubiquinone-8 [cytoplasm] → 2 H+ [extracellular] + Ubiquinol-8 [cytoplasm]
   Genes: unknown genes and HJ74_RS12495

13. NADH dehydrogenase (ubiquinone-8 ), EC 1.6.5.3
   H+ + NADH + Ubiquinone-8 → NAD+ + Ubiquinol-8  (cytoplasm)
   Genes: HJ74_RS12340 or HJ74_RS14545 or HJ74_RS21335 or HJ74_RS04180

14. NADH dehydrogenase (ubiquinone-8 & 3.5 protons), EC 1.6.5.3
   4.5 H+ [cytoplasm] + NADH [cytoplasm] + Ubiquinone-8 [cytoplasm] → 3.5 H+ [extracellular] + NAD+ [cytoplasm] + Ubiquinol-8 [cytoplasm]
   Genes: HJ74_RS16060 or (HJ74_RS15965 and HJ74_RS16000 and HJ74_RS15955 and HJ74_RS16010 and HJ74_RS15980 and HJ74_RS15960 and HJ74_RS16015 and HJ74_RS15950 and HJ74_RS16005 and HJ74_RS15970 and HJ74_RS15995 and HJ74_RS15990 and HJ74_RS15975 and HJ74_RS15985)

15. NADH dehydrogenase (demethylmenaquinone-8 & 2.8 protons), EC 1.6.5.3
   2-Demethylmenaquinone 8 [cytoplasm] + 3.8 H+ [cytoplasm] + NADH [cytoplasm] → 2-Demethylmenaquinol 8 [cytoplasm] + 2.8 H+ [extracellular] + NAD+ [cytoplasm]
   Genes: HJ74_RS16060

16. NADH dehydrogenase (demethylmenaquinone-8 & 0 protons), EC 1.6.5.3
   2-Demethylmenaquinone 8 + H+ + NADH → 2-Demethylmenaquinol 8 + NAD+  (cytoplasm)
   Genes: HJ74_RS14545 or HJ74_RS21335 or HJ74_RS04180 or HJ74_RS12340

17. nitrite Reductase (NADH), EC 1.7.1.15
   5 H+ + 3 NADH + Nitrite → 2 H2O + 3 NAD+ + Ammonium  (cytoplasm)
   Genes: 1001718.3.3767_52.peg or 1001718.3.3768_49.peg

18. Nitrite reductase (NADP), EC 1.7.1.4
   5 H+ + 3 NADPH + Nitrite → 2 H2O + 3 NADP+ + Ammonium  (cytoplasm)
   Genes: 1001718.3.3767_52.peg or 1001718.3.3768_49.peg

19. Cytochrome oxidase, proton pump (Menaquinol), EC 1.10.3.12
   4 H+ [cytoplasm] + Menaquinol 8 [cytoplasm] + 0.5 O2 [cytoplasm] → H2O [cytoplasm] + 4 H+ [extracellular] + Menaquinone 8 [cytoplasm]
   Genes: 1001718.3.1905_5.peg or 1001718.3.1906_8.peg or 1001718.3.1913_7.peg or 1001718.3.2766_6.peg or 1001718.3.2953_7.peg or 1001718.3.3631_6.peg or 1001718.3.867_6.peg

20. NADH dehydrogenase (menaquinone-8 & 0 protons), EC 1.6.5.3
   H+ + Menaquinone 8 + NADH → Menaquinol 8 + NAD+  (cytoplasm)
   Genes: HJ74_RS04180 or HJ74_RS14545 or HJ74_RS21335 or HJ74_RS12340

21. cytochrome oxidase bd (menaquinol-8: 2 protons), EC 1.10.3.12
   2 H+ [cytoplasm] + Menaquinol 8 [cytoplasm] + 0.5 O2 [cytoplasm] → H2O [cytoplasm] + 2 H+ [extracellular] + Menaquinone 8 [cytoplasm]
   Genes: 1001718.3.2810_17.peg or 1001718.3.2811_19.peg

22. NADH dehydrogenase (menaquinone-8 & 2 protons), EC 1.6.5.3
   3 H+ [cytoplasm] + Menaquinone 8 [cytoplasm] + NADH [cytoplasm] → 2 H+ [extracellular] + Menaquinol 8 [cytoplasm] + NAD+ [cytoplasm]
   Genes: HJ74_RS16060

Genes: HJ74_RS19330, HJ74_RS19325, HJ74_RS19320, HJ74_RS19315, HJ74_RS16790, HJ74_RS21745, HJ74_RS12685, HJ74_RS08560, HJ74_RS16750, 1001718.3.1905_5.peg, 1001718.3.1906_8.peg, 1001718.3.1913_7.peg, 1001718.3.2766_6.peg, 1001718.3.2953_7.peg, 1001718.3.3631_6.peg, 1001718.3.867_6.peg, 1001718.3.2810_17.peg, 1001718.3.2811_19.peg, HJ74_RS15595, HJ74_RS04320, HJ74_RS22295, HJ74_RS08110, HJ74_RS12495, HJ74_RS04180, HJ74_RS14545, HJ74_RS21335, HJ74_RS12340, HJ74_RS16060, HJ74_RS15965, HJ74_RS16000, HJ74_RS15955, HJ74_RS16010, HJ74_RS15980, HJ74_RS15960, HJ74_RS16015, HJ74_RS15950, HJ74_RS16005, HJ74_RS15970, HJ74_RS15995, HJ74_RS15990, HJ74_RS15975, HJ74_RS15985, 1001718.3.3767_52.peg, 1001718.3.3768_49.peg